One subsystem of L_lactis_310 (DriesClose/Validation-PaRMMoSaHN), a genome-scale metabolic model of an organism or community that the file does not name: 4 reactions and 1 gene.

1. D-glucose-6-phosphate aldose-ketose-isomerase, EC 5.3.1.9
   D-glucose-6-phosphate ⇌ D-fructose-6-phosphate  (cytosol)
   Genes: MAHDIM_12300

2. beta-D-Glucose 6-phosphate ketol-isomerase, EC 5.3.1.9
   beta-D-Glucose 6-phosphate ⇌ D-fructose-6-phosphate  (cytosol)
   Genes: MAHDIM_12300

3. alpha-D-Glucose 6-phosphate ketol-isomerase, EC 5.3.1.9
   D-glucose-6-phosphate ⇌ beta-D-Glucose 6-phosphate  (cytosol)
   Genes: MAHDIM_12300

4. alpha-D-Glucose 6-phosphate ketol-isomerase, EC 5.3.1.9
   6-O-phosphonato-alpha-D-glucopyranose ⇌ 6-O-phosphonato-beta-D-fructofuranose  (cytosol)
   Genes: MAHDIM_12300

Subsystem: sucrose biosynthesis III